Styrene degradation in Caulobacter crescentus (strain NA1000 / CB15N)
Subsystem of Path2Models BMID000000141270, a genome-scale metabolic model of Caulobacter crescentus (strain NA1000 / CB15N). It holds 7 reactions and 10 genes.
The model assigns no subsystems; reactions are grouped by the KEGG pathway of their KEGG reaction, so a group may be only a fragment of its pathway. Arrows are two-way because the pipeline did not curate directions.

- 4-maleylacetoacetate <=> 4-fumarylacetoacetate(2-) in the intracellular. 4-Maleylacetoacetate cis-trans-isomerase (EC 5.2.1.2), encoded by CCNA_03683. KEGG R03181.
- H2O + 4-fumarylacetoacetate(2-) <=> H(+) + acetoacetate + fumarate(2-) in the intracellular. 4-fumarylacetoacetate fumarylhydrolase (EC 3.7.1.2), encoded by CCNA_02614 or MetaCyc_CCNA_00866_MONOMER or MetaCyc_CCNA_02614_MONOMER. KEGG R01364.
- H(+) + 4-maleylacetoacetate <=> homogentisate + dioxygen in the intracellular. Homogentisate:oxygen 1,2-oxidoreductase (decyclizing) (EC 1.13.11.5), encoded by CCNA_02615 or MetaCyc_CCNA_02615_MONOMER. KEGG R02519.
- H(+) + H2O + 2-phenylacetamide <=> H(+) + NH4(+) + phenylacetate in the intracellular. 2-phenylacetamide amidohydrolase (EC 3.5.1.4), encoded by CCNA_02558. KEGG R02540.
- H2O + acrylamide <=> acrylate + NH4(+) in the intracellular. R05551 (EC 3.5.1.4, 3.5.1.49), encoded by CCNA_02558 or MetaCyc_CCNA_01384_MONOMER or MetaCyc_CCNA_02558_MONOMER or MetaCyc_CCNA_02694_MONOMER. KEGG R05551.
- H(+) + 2 H2O + acrylonitrile <=> H(+) + acrylate + NH4(+) in the intracellular. Acrylonitrile aminohydrolase (EC 3.5.5.1, 3.5.5.5, 3.5.5.7), no gene assigned. KEGG R05358.
- H2O + acrylonitrile <=> acrylamide in the intracellular. acrylamide hydro-lyase (EC 4.2.1.66, 4.2.1.84), no gene assigned. KEGG R05379.

Genes: CCNA_03683, CCNA_02615, MetaCyc_CCNA_02615_MONOMER, CCNA_02614, MetaCyc_CCNA_00866_MONOMER, MetaCyc_CCNA_02614_MONOMER, CCNA_02558, MetaCyc_CCNA_01384_MONOMER, MetaCyc_CCNA_02558_MONOMER, MetaCyc_CCNA_02694_MONOMER